One subsystem of AGORA2 Streptococcus pneumoniae SPNA45, a genome-scale metabolic model of Streptococcus pneumoniae SPNA45, version 2.01: 6 reactions and 5 genes.

- D-Glutamate ⇌ L-glutamate in the cytosol. glutamate racemase (EC 5.1.1.3), encoded by 869309.3.833.peg. MetaNetX MNXR31606.
- 2-Oxoglutarate + L-alanine ⇌ L-glutamate + Pyruvate in the cytosol. L-Alanine Transaminase (EC 2.6.1.2), encoded by 869309.3.992.peg. Rhea 19456; KEGG R00258; MetaNetX MNXR95698.
- ATP + L-glutamate + Ammonium → ADP + L-glutamine + proton + hydrogenphosphate in the cytosol. Glutamine Synthetase (EC 6.3.1.2), encoded by 869309.3.1820_18.peg. Rhea 16172; KEGG R00253; MetaNetX MNXR100024.
- 2 L-glutamate + Nicotinamide adenine dinucleotide phosphate ⇌ 2-Oxoglutarate + L-glutamine + proton + Nicotinamide adenine dinucleotide phosphate - reduced in the cytosol. L-Glutamate:NADP+ oxidoreductase (transaminating) (EC 1.4.1.13), encoded by unknown gene and SPNA45_RS03945. MetaNetX MNXR31609.
- L-glutamate + Water + Nicotinamide adenine dinucleotide phosphate ⇌ 2-Oxoglutarate + proton + Nicotinamide adenine dinucleotide phosphate - reduced + Ammonium in the cytosol. glutamate dehydrogenase (NADP) (EC 1.4.1.4), encoded by 869309.3.270_8.peg. MetaNetX MNXR82980.
- 1-Pyrroline-5-carboxylate + 2 Water + Nicotinamide adenine dinucleotide → L-glutamate + proton + Nicotinamide adenine dinucleotide - reduced in the cytosol. 1-pyrroline-5-carboxylate dehydrogenase (EC 1.5.1.12), no gene assigned. MetaNetX MNXR69619.

Subsystem: Glutamate metabolism